Aromatic Compound degradation in an organism or community that the file does not name
Subsystem of SRR9220304.asm1 (Gibbons-Lab/2021_microbiome_course_data), a genome-scale metabolic model of an organism or community that the file does not name. It holds 5 reactions and 2 genes.
The model file names no subsystems; reactions are grouped by the subsystem or pathway that their identifiers have in BiGG, VMH, KEGG or MetaCyc, so a group may be only a fragment of its pathway.

reaction | equation | compartment | EC | gene rule | PMID
Benzyl alcohol dehydrogenase | Benzyl alcohol + NAD+ <=> Benzaldehyde + H+ + NADH | cytosol | 1.1.1.1, 1.1.1.21, 1.1.1.90 | k141_72_2 | -
Benzaldehyde dehydrogenase | Benzaldehyde + H2O + NAD+ <=> Benzoate + 2 H+ + NADH | cytosol | 1.2.1.28, 1.2.1.29 | - | -
Succinyl:benzoate CoA transferase | Benzoate + 4 H+ + Succinyl-CoA <=> Benzoyl-CoA + Succinate | cytosol | - | - | -
Benzoylsuccinyl-CoA thiolase | CoA + 4 H+ + O-Succinylbenzoyl-CoA <=> Benzoyl-CoA + Succinyl-CoA | cytosol | - | - | -
2-[hydroxy(phenyl)methyl]-succinyl-CoA dehydrogenase | (Hydroxymethylphenyl)succinyl-CoA + NAD+ <=> H+ + NADH + O-Succinylbenzoyl-CoA | cytosol | - | k141_41_27 | -